Nitrogen metabolism in Streptococcus agalactiae
Subsystem of 1311.983 (emmamglass/Bacterial_Pathogens_GENRE_Database), a genome-scale metabolic model of Streptococcus agalactiae. It holds 3 reactions and 9 genes.
The model file names no subsystems; reactions are grouped by the subsystem or pathway that their identifiers have in BiGG, VMH, KEGG or MetaCyc, so a group may be only a fragment of its pathway.
Gene identifiers with a prefix, such as sak:SAK_1395, appear to be sequence matches in KEGG and can belong to other species.

reaction | equation | compartment | EC | gene rule | PMID
ATP:carbamate phosphotransferase | Carbamate + ATP ⇌ ADP + Carbamoylphosphate | cytosol | 2.7.2.2 | sak:SAK_1395 or haxi:HAALTHF_04080n or sagm:BSA_11160 or sags:SaSA20_1764 or sak:SAK_1396 or sagm:BSA_21150 or sagm:BSA_11170 | -
ethylnitronate:oxygen 2-oxidoreductase (nitrite-forming) | Ethylnitronate + O2 + H+ + FMNH2 ⇌ Nitrite + H2O + FMN + Acetaldehyde | cytosol | 1.13.12.16 | abut:Ami103574_14870 | -
ammonium-hydroxide:NADP+ oxidoreductase | 3 NADH + 4 H+ + Nitrite → NH4OH + H2O + 3 NAD | cytosol | 1.7.1.4 | hpk:Hprae_0884 | -